Organism: Escherichia coli K-12 MG1655
Source: ECMDB

Proteins
1-acyl-sn-glycerol-3-phosphate acyltransferase (plsC, b3018, P26647); Acyl carrier protein (acpP, b1094, P0A6A8); CDP-diacylglycerol--glycerol-3-phosphate 3-phosphatidyltransferase (pgsA, b1912, P0ABF8); CDP-diacylglycerol--serine O-phosphatidyltransferase (pssA, b2585, P23830); Cardiolipin synthase (cls, b1249, P0A6H8); Cardiolipin synthase C (clsC, b1046, P75919); Glycerol-3-phosphate acyltransferase (plsB, b4041, P0A7A7); Glycerol-3-phosphate dehydrogenase [NAD(P)+] (gpsA, b3608, P0A6S7); Phosphatidate cytidylyltransferase (cdsA, b0175, P0ABG1); Phosphatidylglycerophosphatase A (pgpA, b0418, P18200); Phosphatidylglycerophosphatase B (pgpB, b1278, P0A924); Phosphatidylserine decarboxylase proenzyme (psd, b4160, P0A8K1); Putative cardiolipin synthase ybhO (ybhO, b0789, P0AA84)

Metabolites
CDP-DG(19:1(9Z)/18:1(9Z)); CL(14:0/18:1(9Z)/14:0/14:0); Carbon dioxide; Coenzyme A; Cytidine monophosphate; Cytidine triphosphate; DG(19:1(9Z)/18:1(9Z)/0:0); Dihydroxyacetone phosphate; Ethanolamine; Glycerol; Glycerol 3-phosphate; Hydrogen ion; L-Serine; LPA(18:1(9Z)/0:0); NADP; NADPH; Octadecenoyl-CoA (N-C18:1CoA); PE(14:0/18:1(9Z)); PG(14:0/14:0); PGP(14:0/14:0); PGP(18:1(9Z)/18:1(9Z)); PS(14:0/18:1(9Z)); PS(19:iso/18:1(9Z)); Phosphate; Pyrophosphate; Stearoyl-CoA; Water

Reactions of these enzymes among the pathway's metabolites
1. Dihydroxyacetone phosphate + Hydrogen Ion + NADPH => NADP + Glycerol 3-phosphate; enzyme: Glycerol-3-phosphate dehydrogenase [NAD(P)+] (gpsA)
2. DG(19:1(9Z)/18:1(9Z)/0:0) + Hydrogen Ion + Cytidine triphosphate => Pyrophosphate + CDP-DG(19:1(9Z)/18:1(9Z)); enzyme: Phosphatidate cytidylyltransferase (cdsA)
3. CDP-DG(19:1(9Z)/18:1(9Z)) + Glycerol 3-phosphate => Hydrogen Ion + Cytidine monophosphate + PGP(18:1(9Z)/18:1(9Z)); enzyme: CDP-diacylglycerol--glycerol-3-phosphate 3-phosphatidyltransferase (pgsA)
4. CDP-DG(19:1(9Z)/18:1(9Z)) + Glycerol 3-phosphate => PGP(14:0/14:0) + Cytidine monophosphate + Hydrogen Ion; enzyme: CDP-diacylglycerol--glycerol-3-phosphate 3-phosphatidyltransferase (pgsA)
5. PGP(14:0/14:0) + Water => PG(14:0/14:0) + Phosphate; enzyme: Phosphatidylglycerophosphatase A (pgpA), Phosphatidylglycerophosphatase B (pgpB)
6. PS(14:0/18:1(9Z)) + Hydrogen Ion => PE(14:0/18:1(9Z)) + Carbon dioxide; enzyme: Phosphatidylserine decarboxylase proenzyme (psd)
7. PG(14:0/14:0) + PE(14:0/18:1(9Z)) => Ethanolamine + CL(14:0/18:1(9Z)/14:0/14:0); enzyme: Cardiolipin synthase C (clsC)

Pathway: phospholipid biosynthesis CL(14:0/18:1(9Z)/14:0/14:0) (PW001044)